Glutathione metabolism - Methanosarcina barkeri 3
KEGG pathway mbak00480
Organism: Methanosarcina barkeri 3 (Prokaryotes > Archaea > Methanobacteriota > Methanosarcina)
The steps and any description are KEGG's general ones. This genome's genes are matched to them by orthology.
Class: Metabolism > Metabolism of other amino acids

Reactions
- 5-Oxoproline => L-Glutamate. ATP + 5-Oxoproline + 2 H2O <=> ADP + Orthophosphate + L-Glutamate (R00251, EC 3.5.2.9). Catalysed by 5-oxoprolinase (ATP-hydrolysing): MSBR3_0749.
- NADPH + Glutathione disulfide => NADP+ + Glutathione. 2 Glutathione + NADP+ <=> Glutathione disulfide + NADPH + H+ (R00115, EC 1.8.1.7). Catalysed by glutathione reductase (NADPH): MSBR3_3092, MSBR3_1152.
- Cys-Gly => Glycine + L-Cysteine. Cys-Gly + H2O <=> L-Cysteine + Glycine (R00899, EC 3.4.11.2, 3.4.13.-). Catalysed by aminopeptidase N: MSBR3_2473; dipeptidase D: MSBR3_0991, MSBR3_0641.
- R-S-Cysteinylglycine => S-Substituted L-cysteine + Glycine. R-S-Cysteinylglycine + H2O <=> S-Substituted L-cysteine + Glycine (R04951, EC 3.4.11.2, 3.4.13.-). Catalysed by aminopeptidase N: MSBR3_2473; dipeptidase D: MSBR3_0991, MSBR3_0641.
- L-Ornithine => Putrescine. L-Ornithine <=> Putrescine + CO2 (R00670, EC 4.1.1.17). Catalysed by ornithine decarboxylase: MSBR3_1063.

Compounds on the reference map, across all species
NADPH; NADP+; Acetyl-CoA; L-Glutamate; Glycine; Glutathione; Ascorbate; L-Ornithine; L-Cysteine; Glutathione disulfide; Putrescine; L-Amino acid; Spermidine; gamma-L-Glutamyl-L-cysteine; Spermine; RX; Cys-Gly; Cadaverine; 5-Oxoproline; Trypanothione; R-S-Glutathione; Trypanothione disulfide; Bis-gamma-glutamylcystine; (5-L-Glutamyl)-L-amino acid; Dehydroascorbate; S-Substituted L-cysteine; S-Substituted N-acetyl-L-cysteine; R-S-Cysteinylglycine; Glutathionylspermidine; Glutathionylspermine; Bis(glutathionyl)spermine; Bis(glutathionyl)spermine disulfide; Aminopropylcadaverine; Glutathionylaminopropylcadaverine; Homotrypanothione; Homotrypanothione disulfide; Tryparedoxin; Tryparedoxin disulfide

Related pathways
- Arginine biosynthesis; Alanine, aspartate and glutamate metabolism; Cysteine and methionine metabolism; Taurine and hypotaurine metabolism
